Serinicoccus-marinus (paromita98/RECONSTRUCTION-OF-GENOME-SCALE-METABOLIC-MODEL): ethanol degradation III
Organism: Serinicoccus marinus
26 reactions and 13 genes.

1. 2,5-dioxopentanoate:NADP+ 5-oxidoreductase (rxn00196_c0), EC 1.2.1.26
   H2O + NADP + 2,5-Dioxopentanoate ⇌ 2 H+ + 2-Oxoglutarate + NADPH  (cytosol)
   Genes: NZ_CP043808_1_1073696_1075090 or NZ_CP043808_1_1169361_1170830 or NZ_CP043808_1_118565_117198 or NZ_CP043808_1_1233613_1234986 or NZ_CP043808_1_1243230_1244666

2. Acetaldehyde:NAD+ oxidoreductase (rxn00506_c0), EC 1.2.1.5
   H2O + NAD + Acetaldehyde → 2 H+ + NADH + Acetate  (cytosol)
   Genes: NZ_CP043808_1_1169361_1170830 or NZ_CP043808_1_118565_117186 or NZ_CP043808_1_1243230_1244666

3. Acetate:CoA ligase (AMP-forming) (rxn00175_c0), EC 6.2.1.1
   ATP + CoA + Acetate → PPi + H+ + AMP + Acetyl-CoA  (cytosol)
   Genes: NZ_CP043808_1_2086134_2084263 or NZ_CP043808_1_3177693_3175987

4. ATP:acetate adenylyltransferase (rxn00226_c0), EC 6.2.1.1
   ATP + Acetate → PPi + Acetyl adenylate  (cytosol)
   Genes: NZ_CP043808_1_2086134_2084263 or NZ_CP043808_1_3177693_3175987

5. acetyl adenylate:CoA acetyltransferase (rxn00176_c0), EC 6.2.1.1
   CoA + Acetyl adenylate → H+ + AMP + Acetyl-CoA  (cytosol)
   Genes: NZ_CP043808_1_2086134_2084263 or NZ_CP043808_1_3177693_3175987

6. 3-aminopropanal:NAD+ oxidoreductase (rxn00653_c0), EC 1.2.1.5
   2 H+ + NADH + beta-Alanine ⇌ H2O + NAD + 3-Aminopropanal  (cytosol)
   Genes: NZ_CP043808_1_1169361_1170830 or NZ_CP043808_1_118565_117186 or NZ_CP043808_1_1243230_1244666

7. D-Glyceraldehyde:NAD+ oxidoreductase (rxn01286_c0), EC 1.2.1.3, 1.1.1.70
   H2O + NAD + D-Glyceraldehyde → 2 H+ + NADH + Glycerate  (cytosol)
   Genes: NZ_CP043808_1_1169361_1170830 or NZ_CP043808_1_118565_117198 or NZ_CP043808_1_1243230_1244666

8. 4-Aminobutyraldehyde:NAD+ oxidoreductase (rxn01459_c0), EC 1.2.1.3, 1.1.1.70
   H2O + NADP + 4-Aminobutanal → 2 H+ + NADPH + GABA  (cytosol)
   Genes: NZ_CP043808_1_1169361_1170830 or NZ_CP043808_1_118565_117198 or NZ_CP043808_1_1243230_1244666

9. 4-aminobutanal:NAD+ 1-oxidoreductase (rxn01851_c0), EC 1.2.1.3, 1.1.1.70
   H2O + NAD + 4-Aminobutanal → 2 H+ + NADH + GABA  (cytosol)
   Genes: NZ_CP043808_1_1169361_1170830 or NZ_CP043808_1_118565_117198 or NZ_CP043808_1_1243230_1244666

10. Indole-3-acetaldehyde:NAD+ oxidoreductase (rxn01937_c0), EC 1.2.1.3, 1.1.1.70
   H2O + NAD + Indoleacetaldehyde ⇌ 2 H+ + NADH + Indoleacetate  (cytosol)
   Genes: NZ_CP043808_1_1169361_1170830 or NZ_CP043808_1_118565_117198 or NZ_CP043808_1_1243230_1244666

11. 2-Propyn-1-al:NAD+ oxidoreductase (rxn02106_c0), EC 1.2.1.3, 1.1.1.70
   H2O + NAD + 2-Propyn-1-al ⇌ 2 H+ + NADH + Propynoate  (cytosol)
   Genes: NZ_CP043808_1_1169361_1170830 or NZ_CP043808_1_118565_117198 or NZ_CP043808_1_1243230_1244666

12. D-Glucuronolactone:NAD+ oxidoreductase (rxn02122_c0), EC 1.2.1.3, 1.1.1.70
   2 H2O + NAD + Glucurone → 3 H+ + NADH + D-Glucarate  (cytosol)
   Genes: NZ_CP043808_1_1169361_1170830 or NZ_CP043808_1_118565_117198 or NZ_CP043808_1_1243230_1244666

13. 4-Trimethylammoniobutanal:NAD+ 1-oxidoreductase (rxn02350_c0), EC 1.2.1.47
   H2O + NAD + 4-Trimethylammoniobutanal ⇌ 2 H+ + NADH + gamma-butyrobetaine  (cytosol)
   Genes: NZ_CP043808_1_1169352_1170788 or NZ_CP043808_1_118565_117186 or NZ_CP043808_1_1233613_1234986 or NZ_CP043808_1_1243239_1244684

14. 3,4-Dihydroxyphenylacetaldehyde:NAD+ oxidoreductase (rxn02364_c0), EC 1.2.1.5
   H2O + NAD + Protocatechuatealdehyde ⇌ 2 H+ + NADH + Homoprotocatechuate  (cytosol)
   Genes: NZ_CP043808_1_1169361_1170830 or NZ_CP043808_1_118433_117195 or NZ_CP043808_1_1233808_1234938 or NZ_CP043808_1_1243218_1244645

15. (S)-Methylmalonate semialdehyde:NAD+ oxidoreductase (rxn02729_c0), EC 1.2.1.3, 1.1.1.70
   H2O + NAD + 3-Oxo-2-methylpropanoate ⇌ 2 H+ + NADH + Methylmalonate  (cytosol)
   Genes: NZ_CP043808_1_1169361_1170830 or NZ_CP043808_1_118565_117198 or NZ_CP043808_1_1243230_1244666

16. Imidazole acetaldehyde:NAD+ oxidoreductase (rxn02853_c0), EC 1.2.1.3, 1.1.1.70
   H2O + NAD + Imidazole acetaldehyde ⇌ 2 H+ + NADH + 4-Imidazoleacetate  (cytosol)
   Genes: NZ_CP043808_1_1169361_1170830 or NZ_CP043808_1_118565_117198 or NZ_CP043808_1_1243230_1244666

17. 3alpha,7alpha-Dihydroxy-5beta-cholestan-26-al:NAD+ oxidoreductase (rxn03106_c0), EC 1.2.1.3, 1.1.1.70
   H2O + NAD + 3alpha,7alpha-Dihydroxy-5beta-cholestan-26-al ⇌ 2 H+ + NADH + 3alpha,7alpha-Dihydroxy-5beta-cholestanate  (cytosol)
   Genes: NZ_CP043808_1_1169361_1170830 or NZ_CP043808_1_118565_117198 or NZ_CP043808_1_1243230_1244666

18. 3,4-Dihydroxymandelaldehyde:NAD+ oxidoreductase (rxn03335_c0), EC 1.2.1.5
   H2O + NAD + 3,4-Dihydroxymandelaldehyde ⇌ 2 H+ + NADH + Dihydroxymandelic acid  (cytosol)
   Genes: NZ_CP043808_1_1169361_1170830 or NZ_CP043808_1_118565_117186 or NZ_CP043808_1_1243230_1244666

19. 3-Methoxy-4-hydroxyphenylglycolaldehyde:NAD+ oxidoreductase (rxn03343_c0), EC 1.2.1.5
   H2O + NAD + 3-Methoxy-4-hydroxyphenylglycolaldehyde ⇌ 2 H+ + NADH + Vanillylmandelic acid  (cytosol)
   Genes: NZ_CP043808_1_1169361_1170830 or NZ_CP043808_1_118565_117186 or NZ_CP043808_1_1243230_1244666

20. 5-Hydroxyindoleacetaldehyde:NAD+ oxidoreductase (rxn03354_c0), EC 1.2.1.3, 1.1.1.70
   H2O + NAD + 5-Hydroxyindoleacetaldehyde ⇌ 2 H+ + NADH + 5-Hydroxyindoleacetate  (cytosol)
   Genes: NZ_CP043808_1_1169361_1170830 or NZ_CP043808_1_118565_117198 or NZ_CP043808_1_1243230_1244666

21. N4-Acetylaminobutanal:NAD+ oxidoreductase (rxn03423_c0), EC 1.2.1.3, 1.1.1.70
   H2O + NAD + N4-Acetylaminobutanal ⇌ 2 H+ + NADH + 4-Acetamidobutanoate  (cytosol)
   Genes: NZ_CP043808_1_1169361_1170830 or NZ_CP043808_1_118565_117198 or NZ_CP043808_1_1243230_1244666

22. Chloroacetaldehyde:NAD+ oxidoreductase (rxn03598_c0), EC 1.2.1.3, 1.1.1.70
   H2O + NAD + 2-Chloroethanal ⇌ 2 H+ + NADH + Chloroacetic acid  (cytosol)
   Genes: NZ_CP043808_1_1169361_1170830 or NZ_CP043808_1_118565_117198 or NZ_CP043808_1_1243230_1244666

23. Aldehyde:NAD+ oxidoreductase (rxn04234_c0), EC 1.2.1.3, 1.1.1.70
   H2O + NAD + Perillaldehyde ⇌ 2 H+ + NADH + Perillic acid  (cytosol)
   Genes: NZ_CP043808_1_1169361_1170830 or NZ_CP043808_1_118565_117198 or NZ_CP043808_1_1243230_1244666

24. 1-octanal dehydrogenase (NAD+) (rxn09975_c0), EC 1.2.1.3, 1.1.1.70
   H2O + NAD + octanal ⇌ 2 H+ + NADH + octanoate  (cytosol)
   Genes: NZ_CP043808_1_1169361_1170830 or NZ_CP043808_1_118565_117198 or NZ_CP043808_1_1243230_1244666

25. fatty aldehyde dehydrogenase (rxn19124_c0), EC 1.2.1.3, 1.1.1.70
   H2O + NAD + 1-Octanal ⇌ 2 H+ + NADH + octanoate  (cytosol)
   Genes: NZ_CP043808_1_1169361_1170830 or NZ_CP043808_1_118565_117198 or NZ_CP043808_1_1243230_1244666

26. 3-Butyn-1-al:NAD+ oxidoreductase (rxn33160_c0), EC 1.2.1.3, 1.1.1.70
   H2O + NAD + 3-Butyn-1-al ⇌ 2 H+ + NADH + 3-Butynoate  (cytosol)
   Genes: NZ_CP043808_1_1169361_1170830 or NZ_CP043808_1_118565_117198 or NZ_CP043808_1_1243230_1244666

Genes: NZ_CP043808_1_2086134_2084263, NZ_CP043808_1_3177693_3175987, NZ_CP043808_1_1073696_1075090, NZ_CP043808_1_1169361_1170830, NZ_CP043808_1_118565_117198, NZ_CP043808_1_1233613_1234986, NZ_CP043808_1_1243230_1244666, NZ_CP043808_1_118565_117186, NZ_CP043808_1_1169352_1170788, NZ_CP043808_1_1243239_1244684, NZ_CP043808_1_118433_117195, NZ_CP043808_1_1233808_1234938, NZ_CP043808_1_1243218_1244645